Porphyrin and chlorophyll metabolism in Actinomyces oris
Subsystem of 544580.0 (lanl/friendlyNets), a genome-scale metabolic model of Actinomyces oris. It holds 20 reactions and 12 genes.
The model file names no subsystems; reactions are grouped by the subsystem or pathway that their identifiers have in BiGG, VMH, KEGG or MetaCyc, so a group may be only a fragment of its pathway.

1. Uroporphyrinogen I carboxy-lyase (rxn03384_c0), EC 4.1.1.37
   UroporphyrinogenI + 4 H+ → CoproporphyrinogenI + 4 CO2  (cytosol)
   Genes: WP_236750208.1

2. 5-aminolevulinate hydro-lyase (adding 5-aminolevulinate and cyclizing; porphobilinogen-forming) (rxn00029_c0), EC 4.2.1.24
   2 5-Aminolevulinate → 2 H2O + H+ + Porphobilinogen  (cytosol)
   Genes: WP_060956927.1

3. porphobilinogen:(4-[2-carboxyethyl]-3-[carboxymethyl]pyrrol-2-yl)methyltransferase (hydrolysing) (rxn00060_c0), EC 2.5.1.61, 4.3.1.8
   4 Porphobilinogen + H2O → Hydroxymethylbilane + 4 NH3  (cytosol)
   Genes: WP_060956925.1

4. Hydroxymethylbilane hydro-lyase(cyclizing) (rxn02264_c0), EC 4.2.1.75
   Hydroxymethylbilane ⇌ UroporphyrinogenIII + H2O  (cytosol)
   Genes: WP_060956926.1

5. Uroporphyrinogen-III carboxy-lyase (rxn02288_c0), EC 4.1.1.37
   4 H+ + UroporphyrinogenIII → CoproporphyrinogenIII + 4 CO2  (cytosol)
   Genes: WP_236750208.1

6. Coproporphyrinogen:oxygen oxidoreductase(decarboxylating) (rxn02303_c0), EC 1.3.3.3
   O2 + 2 H+ + CoproporphyrinogenIII → 2 H2O + 2 CO2 + ProtoporphyrinogenIX  (cytosol)

7. Protoporphyrinogen-IX:oxygen oxidoreductase (rxn02304_c0), EC 1.3.3.4
   2 ProtoporphyrinogenIX + 3 O2 → 2 Protoporphyrin + 6 H2O  (cytosol)
   Genes: WP_060956924.1

8. protoheme ferro-lyase (protoporphyrin-forming) (rxn00224_c0), EC 4.99.1.1
   Protoporphyrin + Fe2+ ⇌ Heme + 2 H+  (cytosol)
   Genes: WP_081093069.1 or WP_060958046.1

9. protoporphyrinogen oxidase (rxn20627_c0), EC 1.3.3.4
   3 O2 + ProtoporphyrinogenIX ⇌ 3 H2O2 + Protoporphyrin  (cytosol)
   Genes: WP_060956924.1

10. S-Adenosyl-L-methionine:uroporphyrin-III C-methyltransferase (rxn02774_c0), EC 1.3.1.76
   Precorrin 2 + NAD ⇌ Sirohydrochlorin + NADH + 2 H+  (cytosol)
   Genes: WP_060957635.1

11. S-Adenosyl-L-methionine:uroporphyrin-III C-methyltransferase (rxn02056_c0), EC 4.99.1.4
   Siroheme + 2 H+ ⇌ Sirohydrochlorin + Fe2+  (cytosol)
   Genes: WP_060957635.1 or WP_060957633.1

12. (S)-4-Amino-5-oxopentanoate 4,5-aminomutase (rxn01629_c0), EC 5.4.3.8
   5-Aminolevulinate ⇌ L-Glutamate1-semialdehyde  (cytosol)
   Genes: WP_060958141.1

13. L-glutamate-semialdehyde: NADP+ oxidoreductase(L-glutamyl-tRNA(Glu)-forming) (rxn06591_c0), EC 1.2.1.70
   NADPH + H+ + L-Glutamyl-tRNA-Glu ⇌ NADP + L-Glutamate1-semialdehyde + tRNA-Glu  (cytosol)
   Genes: WP_060956923.1

14. L-Glutamate:tRNA(Glu) ligase (AMP-forming) (rxn06937_c0), EC 6.1.1.17, 6.1.1.24
   tRNA-Glu + ATP + L-Glutamate → L-Glutamyl-tRNA-Glu + PPi + AMP + H+  (cytosol)
   Genes: WP_060956469.1 or WP_060956469.1

15. ATP:cobinamide Cobeta-adenosyltransferase (rxn05029_c0), EC 2.5.1.17
   ATP + H+ + Cobinamide → Triphosphate + Adenosyl cobinamide  (cytosol)

16. Adenosyl cobinamide kinase (rxn03536_c0), EC 2.7.1.156
   Adenosyl cobinamide + ATP → Adenosyl cobinamide phosphate + ADP + H+  (cytosol)

17. Adenosyl cobinamide phosphate guanyltransferase (rxn03537_c0), EC 2.7.7.62
   GTP + Adenosyl cobinamide phosphate → Adenosylcobinamide-GDP + PPi + H+  (cytosol)

18. Adenosylcobalamin 5'-phosphate synthase (rxn03538_c0), EC 2.7.8.26
   alpha-Ribazole + Adenosylcobinamide-GDP → H+ + GMP + Calomide  (cytosol)

19. Nicotinate-nucleotide:dimethylbenzimidazole phospho-D-ribosyltransferase (rxn02897_c0), EC 2.4.2.21
   Nicotinate ribonucleotide + Dimethylbenzimidazole → H+ + Niacin + alpha-Ribazole 5'-phosphate  (cytosol)

20. alpha-ribazole 5-phosphate phosphatase (rxn03150_c0), EC 3.1.3.73
   alpha-Ribazole 5'-phosphate + H2O → alpha-Ribazole + Phosphate  (cytosol)

Genes: WP_236750208.1, WP_060956925.1, WP_060956926.1, WP_060956469.1, WP_060956927.1, WP_060957635.1, WP_060958141.1, WP_060956924.1, WP_060957633.1, WP_060956923.1, WP_081093069.1, WP_060958046.1